Glycolysis / Gluconeogenesis in Salmonella enterica subsp. enterica serovar Typhi str. Ty21a
Subsystem of Path2Models BMID000000142833, a genome-scale metabolic model of Salmonella enterica subsp. enterica serovar Typhi str. Ty21a. It holds 25 reactions and 33 genes.
The model assigns no subsystems; reactions are grouped by the KEGG pathway of their KEGG reaction, so a group may be only a fragment of its pathway. Arrows are two-way because the pipeline did not curate directions.

1. D-fructose-1,6-bisphosphate D-glyceraldehyde-3-phosphate-lyase (glycerone-phosphate-forming), EC 4.1.2.13
   D-fructofuranose 1,6-bisphosphate(4-) <=> D-glyceraldehyde 3-phosphate + glycerone phosphate  (intracellular)
   Genes: MetaCyc_GH9O_692_MONOMER or MetaCyc_GH9O_880_MONOMER or MetaCyc_GH9O_3619_MONOMER or MetaCyc_GH9O_3816_MONOMER or MetaCyc_GH9O_4688_MONOMER or MetaCyc_GH9O_4971_MONOMER or MetaCyc_GH9O_5042_MONOMER
   KEGG R01068, R01070

2. D-glyceraldehyde-3-phosphate aldose-ketose-isomerase, EC 5.3.1.1
   glycerone phosphate <=> D-glyceraldehyde 3-phosphate  (intracellular)
   Genes: MetaCyc_GH9O_5045_MONOMER
   KEGG R01015

3. D-glyceraldehyde-3-phosphate:NAD+ oxidoreductase (phosphorylating), EC 1.2.1.12, 1.2.1.13, 1.2.1.59
   H(+) + NADH(2-) + 3-phosphonato-D-glyceroyl phosphate(4-) <=> D-glyceraldehyde 3-phosphate + NAD(+) + phosphate  (intracellular)
   Genes: MetaCyc_GH9O_3818_MONOMER
   KEGG R01061

4. (S)-Lactate:NAD+ oxidoreductase, EC 1.1.1.27
   H(+) + NADH(2-) + pyruvate <=> (S)-lactate + NAD(+)  (intracellular)
   Genes: MetaCyc_GH9O_4579_MONOMER
   KEGG R00703

5. Acetaldehyde:NAD+ oxidoreductase, EC 1.17.1.4, 1.2.1.18, 1.2.1.19, 1.2.1.21, 1.2.1.22, 1.2.1.24, 1.2.1.28, 1.2.1.3, 1.2.1.31, 1.2.1.32, 1.2.1.36, 1.2.1.39, 1.2.1.41, 1.2.1.46, 1.2.1.47, 1.2.1.48, 1.2.1.5, 1.2.1.69, 1.2.1.8, 1.5.1.12
   H2O + acetaldehyde + NAD(+) <=> 2 H(+) + NADH(2-) + acetate  (intracellular)
   KEGG R00710

6. Acetate:CoA ligase (ADP-forming), EC 6.2.1.13
   CoA + acetate + ATP <=> acetyl-CoA(4-) + ADP + phosphate  (intracellular)
   Genes: MetaCyc_GH9O_5259_MONOMER
   KEGG R00229

7. Acetate:CoA ligase (AMP-forming), EC 6.2.1.1
   diphosphate(3-) + AMP + acetyl-CoA(4-) <=> CoA + acetate + ATP  (intracellular)
   Genes: MetaCyc_GH9O_5259_MONOMER
   KEGG R00235

8. pyruvate:ferredoxin 2-oxidoreductase (CoA-acetylating), EC 1.2.7.-, 1.2.7.1
   H(+) + CO(2) + reduced ferredoxin + acetyl-CoA(4-) <=> CoA + oxidized ferredoxin + pyruvate  (intracellular)
   KEGG R01196

9. pyruvate:thiamin diphosphate acetaldehydetransferase (decarboxylating), EC 1.2.4.1, 2.2.1.6, 4.1.1.1
   H(+) + H(+) + pyruvate + Thiamine diphosphate <=> CO(2) + 2-Hydroxyethyl-ThPP  (intracellular)
   Genes: MetaCyc_GH9O_188_MONOMER or MetaCyc_GH9O_2586_MONOMER
   KEGG R00014

10. GTP:oxaloacetate carboxy-lyase (adding GTP;phosphoenolpyruvate-forming), EC 4.1.1.32
   H(+) + oxaloacetate + GTP <=> CO(2) + GDP(2-) + phosphoenolpyruvate  (intracellular)
   Genes: MetaCyc_GH9O_4345_MONOMER or MetaCyc_GH9O_5094_MONOMER
   KEGG R00431

11. ATP:oxaloacetate carboxy-lyase (transphosphorylating;phosphoenolpyruvate-forming), EC 4.1.1.49
   CO(2) + ADP + phosphoenolpyruvate <=> ATP + oxaloacetate  (intracellular)
   Genes: MetaCyc_GH9O_4345_MONOMER or MetaCyc_GH9O_5094_MONOMER
   KEGG R00341

12. 2-phospho-D-glycerate hydro-lyase (phosphoenolpyruvate-forming), EC 4.2.1.11
   H2O + phosphoenolpyruvate <=> 2-phospho-D-glycerate  (intracellular)
   Genes: MetaCyc_GH9O_3656_MONOMER
   KEGG R00658

13. 2-Phospho-D-glycerate 2,3-phosphomutase, EC 5.4.2.1, 5.4.2.4
   3-phospho-D-glycerate <=> 2-phospho-D-glycerate  (intracellular)
   Genes: MetaCyc_GH9O_2747_MONOMER or MetaCyc_GH9O_4590_MONOMER or MetaCyc_GH9O_5752_MONOMER
   KEGG R01518

14. ATP:pyruvate 2-O-phosphotransferase, EC 2.7.1.40
   pyruvate + ATP <=> H(+) + ADP + phosphoenolpyruvate  (intracellular)
   Genes: MetaCyc_GH9O_1276_MONOMER or MetaCyc_GH9O_1948_MONOMER
   KEGG R00200

15. ethanol:NAD+ oxidoreductase, EC 1.1.1.1, 1.1.1.6, 1.1.1.71, 1.1.1.78
   H(+) + NADH(2-) + acetaldehyde <=> ethanol + NAD(+)  (intracellular)
   Genes: MetaCyc_GH9O_1491_MONOMER or MetaCyc_GH9O_1728_MONOMER or MetaCyc_GH9O_2684_MONOMER
   KEGG R00754

16. ATP:D-fructose-6-phosphate 1-phosphotransferase, EC 2.7.1.11
   H(+) + D-fructofuranose 1,6-bisphosphate(4-) + ADP <=> ATP + beta-D-fructofuranose 6-phosphate(2-)  (intracellular)
   Genes: MetaCyc_GH9O_2011_MONOMER or MetaCyc_GH9O_5024_MONOMER
   KEGG R00756, R04779

17. D-Fructose-1,6-bisphosphate 1-phosphohydrolase, EC 3.1.3.11
   H2O + D-fructofuranose 1,6-bisphosphate(4-) <=> beta-D-fructofuranose 6-phosphate(2-) + phosphate  (intracellular)
   Genes: MetaCyc_GH9O_5050_MONOMER or MetaCyc_GH9O_5545_MONOMER
   KEGG R00762, R04780

18. D-glucose-6-phosphate aldose-ketose-isomerase, EC 5.3.1.9
   beta-D-fructofuranose 6-phosphate(2-) <=> beta-D-glucose 6-phosphate(2-)  (intracellular)
   Genes: MetaCyc_GH9O_5189_MONOMER
   KEGG R00771, R03321

19. ATP:beta-D-glucose 6-phosphotransferase, EC 2.7.1.1, 2.7.1.2
   H(+) + beta-D-glucose 6-phosphate(2-) + ADP <=> beta-D-glucose + ATP  (intracellular)
   Genes: MetaCyc_GH9O_555_MONOMER
   KEGG R01600

20. D-glucose 1-epimerase, EC 5.1.3.3
   beta-D-glucose <=> alpha-D-glucose  (intracellular)
   Genes: MetaCyc_GH9O_2745_MONOMER
   KEGG R01602

21. alpha-D-Glucose 6-phosphate ketol-isomerase, EC 5.1.3.15, 5.3.1.9
   alpha-D-glucose 6-phosphate(2-) <=> beta-D-glucose 6-phosphate(2-)  (intracellular)
   KEGG R02739

22. alpha-D-Glucose 6-phosphate ketol-isomerase, EC 5.3.1.9
   beta-D-fructofuranose 6-phosphate(2-) <=> alpha-D-glucose 6-phosphate(2-)  (intracellular)
   Genes: MetaCyc_GH9O_5189_MONOMER
   KEGG R02740

23. alpha-D-Glucose 1-phosphate 1,6-phosphomutase, EC 5.4.2.10, 5.4.2.2, 5.4.2.5, 5.4.2.6, 5.4.2.8
   alpha-D-glucose 6-phosphate(2-) <=> alpha-D-glucose 1-phosphate(2-)  (intracellular)
   Genes: MetaCyc_GH9O_2836_MONOMER
   KEGG R00959

24. 3-phospho-D-glycerate 1,2-phosphomutase, EC 5.4.2.1, 5.4.2.4
   H(+) + 2,3-bisphosphonato-D-glycerate(5-) <=> 3-phosphonato-D-glyceroyl phosphate(4-)  (intracellular)
   Genes: MetaCyc_GH9O_2747_MONOMER or MetaCyc_GH9O_4590_MONOMER
   KEGG R01662

25. ATP:3-phospho-D-glycerate 1-phosphotransferase, EC 2.7.2.3
   3-phosphonato-D-glyceroyl phosphate(4-) + ADP <=> 3-phospho-D-glycerate + ATP  (intracellular)
   Genes: MetaCyc_GH9O_3817_MONOMER
   KEGG R01512

Genes: MetaCyc_GH9O_5045_MONOMER, MetaCyc_GH9O_692_MONOMER, MetaCyc_GH9O_880_MONOMER, MetaCyc_GH9O_3619_MONOMER, MetaCyc_GH9O_3816_MONOMER, MetaCyc_GH9O_4688_MONOMER, MetaCyc_GH9O_4971_MONOMER, MetaCyc_GH9O_5042_MONOMER, MetaCyc_GH9O_2011_MONOMER, MetaCyc_GH9O_5024_MONOMER, MetaCyc_GH9O_2836_MONOMER, MetaCyc_GH9O_3818_MONOMER, MetaCyc_GH9O_2747_MONOMER, MetaCyc_GH9O_4590_MONOMER, MetaCyc_GH9O_5752_MONOMER, MetaCyc_GH9O_4579_MONOMER, MetaCyc_GH9O_2745_MONOMER, MetaCyc_GH9O_5050_MONOMER, MetaCyc_GH9O_5545_MONOMER, MetaCyc_GH9O_555_MONOMER, MetaCyc_GH9O_5259_MONOMER, MetaCyc_GH9O_1491_MONOMER, MetaCyc_GH9O_1728_MONOMER, MetaCyc_GH9O_2684_MONOMER, MetaCyc_GH9O_3817_MONOMER, MetaCyc_GH9O_5189_MONOMER, MetaCyc_GH9O_188_MONOMER, MetaCyc_GH9O_2586_MONOMER, MetaCyc_GH9O_4345_MONOMER, MetaCyc_GH9O_5094_MONOMER, MetaCyc_GH9O_3656_MONOMER, MetaCyc_GH9O_1276_MONOMER, MetaCyc_GH9O_1948_MONOMER